esiliculosus (AuReMe/aureme_docker): Reactions with no subsystem (part 2 of 2)
Organism: an organism or community that the file does not name
355 reactions and 1040 genes.

195. RXN-14056
   (R)-methylmalonate-semialdehyde ⇌ (S)-methylmalonate-semialdehyde  (cytosol)

196. 9,9'-dicis-zeta-carotene desaturase
   9,9'-di-cis-ζ-carotene + 2 an electron-transfer-related quinone ⇌ 2 an electron-transfer-related quinol + prolycopene  (cytosol)
   Genes: Ec-02_004660

197. GDP-D-glucose phosphorylase
   phosphate + GDP-α-D-glucose ⇌ H+ + α-D-glucose 1-phosphate + GDP  (cytosol)
   Genes: Ec-15_001960

198. RXN-10639
   α-D-glucose 1-phosphate ⇌ β-D-glucose 1-phosphate  (cytosol)

199. RXN-14883
   aldehydo-D-ribose ⇌ D-ribopyranose  (cytosol)

200. RXN-14882
   aldehydo-D-ribose ⇌ D-ribofuranose  (cytosol)

201. S-prenyl-L-cysteine:oxygen oxidoreductase
   H2O + S-prenyl-L-cysteine + oxygen → 3-methyl-2-butenal + hydrogen peroxide + L-cysteine  (cytosol)
   Genes: Ec-12_001550

202. N,N-dimethylaniline,NADPH:oxygen oxidoreductase(N-oxide-forming)
   oxygen + H+ + N,N-dimethylaniline + NADPH → H2O + NADP+ + N,N-dimethylaniline-N-oxide  (cytosol)
   Genes: Ec-01_005560 or Ec-25_003590 or Ec-06_002080 or Ec-11_003800 or Ec-06_000440 or Ec-00_002320

203. RXN-14349
   H2O + maltose → α-D-glucose + β-D-glucose  (cytosol)
   Genes: Ec-01_006760 or Ec-23_001860

204. RXN-15041
   H2O + a D-aminoacyl-tRNA → 2 H+ + a D-amino acid + a tRNA  (cytosol)
   Genes: Ec-27_002710

205. RXN-11195
   NADH + 2 a ferrihemoglobin → NAD+ + 2 a ferrohemoglobin  (cytosol)
   Genes: Ec-09_002720 or Ec-07_006860

206. FTase
   (2E,6E)-farnesyl diphosphate + a [protein]-L-cysteine ⇌ a [protein]-S-farnesyl-L-cysteine + diphosphate  (cytosol)
   Genes: Ec-28_001820

207. 4-methylumbelliferyl sulfatase
   a phenol sulfate + H2O → sulfate + a phenol + H+  (cytosol)
   Genes: Ec-26_004450 or Ec-12_005210 or Ec-07_007630 or Ec-03_005310 or Ec-12_000310 or Ec-12_002050 or Ec-03_005320 or Ec-06_009450

208. MPP
   a mitochondrial preprotein including a mitochondrial targeting sequence + H2O → a processed mitochondrial protein + a peptide  (cytosol)
   Genes: Ec-07_006910 or Ec-03_002330

209. RXN0-7080
   hydroxyl radical + CTP → 5-hydroxy-CTP + H+  (cytosol)

210. pristanoyl-CoA ligase
   CoA + ATP + pristanate → diphosphate + AMP + pristanoyl-CoA  (cytosol)
   Genes: Ec-03_003710 or Ec-01_001560 or Ec-02_006430 or Ec-12_008720

211. RXN-15139
   hydroxyl radical + adenine → H+ + isoguanine  (cytosol)

212. NADH 5alpha-reductase
   2 a ferricytochrome b5 + NADH → 2 a ferrocytochrome b5 + NAD+ + H+  (cytosol)
   Genes: Ec-09_002720 or Ec-07_006860

213. alpha-L-fucosidase
   α-L-fucoside + H2O → L-fucopyranose + an alcohol  (cytosol)
   Genes: Ec-17_001310

214. 1.11.1.15-RXN
   2 a [protein]-L-cysteine + an organic hydroperoxide ⇌ H2O + an alcohol + a protein disulfide  (cytosol)
   Genes: Ec-01_002340 or Ec-21_005650

215. 6-thiopurine transmethylase
   S-adenosyl-L-methionine + a thiopurine → S-adenosyl-L-homocysteine + a thiopurine S-methylether + H+  (cytosol)
   Genes: Ec-09_003500 or Ec-18_001620

216. acyl-[acyl-carrier-protein]:NAD+ oxidoreductase
   a trans-2-enoyl-[acyl-carrier protein] + H+ + NADH → an acyl-[acyl-carrier protein] + NAD+  (cytosol)
   Genes: Ec-27_002470

217. Peptidylproline cis-trans-isomerase
   peptidylproline (ω = 180) ⇌ peptidylproline (ω = 0)  (cytosol)
   Genes: Ec-00_007940 or Ec-27_003120 or Ec-24_001370 or Ec-05_001980 or Ec-26_000140 or Ec-01_006400 or Ec-19_001050 or Ec-17_002500 or Ec-01_003910 or Ec-07_006150 or Ec-15_002640 or Ec-13_001310 or Ec-08_001300 or Ec-17_002700 or Ec-06_010450 or Ec-08_004100 or Ec-23_001830 or Ec-15_002210 or Ec-04_003010 or Ec-08_000710 or Ec-23_003510 or Ec-21_005540 or Ec-01_003190 or Ec-08_001030 or Ec-14_000380 or Ec-23_002000 or Ec-01_003590 or Ec-03_003770 or Ec-12_002280 or Ec-12_001720 or Ec-07_000740 or Ec-21_001540 or Ec-14_002740 or Ec-06_002180 or Ec-17_000400 or Ec-09_002840 or Ec-12_005100 or Ec-09_001710 or Ec-06_010460 or Ec-18_000770 or Ec-07_004980 or Ec-04_005600 or Ec-11_003150 or Ec-11_005860 or Ec-21_005550 or Ec-22_000860 or Ec-22_002640 or Ec-04_005350 or Ec-04_002010 or Ec-02_005120 or Ec-21_005670 or Ec-07_005110 or Ec-20_000240

218. ATP diphosphohydrolase
   2 H2O + ATP → 2 H+ + 2 phosphate + AMP  (cytosol)
   Genes: Ec-02_001970

219. RXN-15277
   i antigen + UDP-N-acetyl-α-D-glucosamine → UDP + N-acetyl-β-D-galactosyl-(1,4)-[N-acetyl-β-D-glucosyl-(1,6)]-N-acetyl-β-D-glucosaminyl-(1,3)-β-D-galactosyl-(1,4)-N-acetyl-β-D-glucosaminyl-R + H+  (cytosol)

220. RXN-9550[CCO-PERI-BAC]-Palmitoleoyl-ACPs/WATER//CPD-9245/ACP/PROTON.59.
   H2O + a palmitoleoyl-[acp] → palmitoleate + a holo-[acyl-carrier protein] + H+  (cytosol)

221. RXN-14193
   H+ + FAD + butanoyl-CoA ⇌ FADH2 + crotonyl-CoA  (cytosol)
   Genes: Ec-03_003490 or Ec-22_002920

222. RXN-10769
   H2O + 4-methylumbelliferyl glucoside → 4-methylumbelliferone + β-D-glucose  (cytosol)
   Genes: Ec-04_002190 or Ec-26_002410 or Ec-07_005240 or Ec-07_001850 or Ec-20_004800

223. PSUI
   a tRNA uridine38-40 → a pseudouridine38-40 in tRNA  (cytosol)
   Genes: Ec-14_001540 or Ec-21_005910 or Ec-14_001340 or Ec-07_000310 or Ec-20_003420 or Ec-26_004180 or Ec-27_004410 or Ec-01_000690 or Ec-20_000700 or Ec-06_009680 or Ec-08_003150 or Ec-09_003890 or Ec-05_002890 or Ec-01_008790 or Ec-06_004490 or Ec-14_001350 or Ec-19_003680 or Ec-14_000160 or Ec-22_001870 or Ec-28_003620 or Ec-17_003530 or Ec-27_005240 or Ec-07_006750 or Ec-04_001540 or Ec-06_003220

224. ATP:[pyruvate dehydrogenase (acetyl-transferring)] phosphotransferase
   ATP + a pyruvate dehydrogenase ⇌ ADP + a phosphorylated pyruvate dehydrogenase  (cytosol)
   Genes: Ec-16_002420

225. 3.4.21.92-RXN
   H2O + a protein → a peptide  (cytosol)
   Genes: Ec-27_002020 or Ec-11_003480 or Ec-10_000680

226. HOMOCYSMETB12-RXN-HOMO-CYS/5-METHYL-THF//MET/THF.31.
   L-homocysteine + N5-methyl-tetrahydropteroyl mono-L-glutamate → tetrahydropteroyl mono-L-glutamate + L-methionine  (cytosol)

227. (R)-2-hydroxybutane-1,2,4-tricarboxylate hydro-lyase [(1R,2S)-1-hydroxybutane-1,2,4-tricarboxylate-forming]
   (2R)-homocitrate ⇌ (1R,2S)-homoisocitrate  (cytosol)
   Genes: Ec-13_001950

228. beta-D-mannosidase
   H2O + a β-D-mannoside → β-D-mannose + a non glycosylated sugar acceptor  (cytosol)
   Genes: Ec-13_001660

229. RXN-14815
   α-D-mannose 6-phosphate ⇌ β-D-mannose 6-phosphate  (cytosol)

230. ampicillinase
   H2O + a β-lactam → a substituted β-amino acid  (cytosol)
   Genes: Ec-01_006270

231. 1,3-(1,3,1,4)-beta-D-glucan 3(4)-glucanohydrolase
   a β-D-glucan with a C3-substituted glucose + H2O → a β-D glucan  (cytosol)
   Genes: Ec-14_004220 or Ec-27_000710 or Ec-08_004960 or Ec-13_003840

232. L-lysine:[tRNAIle2]-cytidine34 ligase (AMP-forming)
   ATP + L-lysine + a cytidine34 in tRNAIle2 → 2 H+ + a lysidine34 in tRNAIle2 + diphosphate + AMP  (cytosol)
   Genes: Ec-00_002670

233. 3.4.21.92-RXN
   H2O + a protein → a peptide  (cytosol)
   Genes: Ec-01_006960

234. 4-hydroxybenzoate nonaprenyltransferase
   an isoprenoid diphosphate + 4-Hydroxybenzoate ⇌ a 4-hydroxy-3-polyprenylbenzoate + diphosphate  (cytosol)
   Genes: Ec-00_007360

235. 3.6.3.50-RXN
   H2O + ATP → ADP + H+ + phosphate  (cytosol)
   Genes: Ec-22_002820 or Ec-02_001010 or Ec-15_000900 or Ec-19_003180 or Ec-17_000670 or Ec-28_003630 or Ec-13_002270 or Ec-20_001690 or Ec-07_006840 or Ec-08_001420 or Ec-27_001110 or Ec-28_002990 or Ec-06_010220 or Ec-01_008180 or Ec-12_003900 or Ec-11_003120 or Ec-01_004320 or Ec-14_007010 or Ec-17_002590 or Ec-07_003070 or Ec-05_005880 or Ec-27_004200 or Ec-06_010400 or Ec-19_000810 or Ec-12_001030 or Ec-07_003080 or Ec-28_002430 or Ec-06_002750 or Ec-10_001840 or Ec-27_005790 or Ec-06_004310 or Ec-16_001780

236. 3.4.21.92-RXN
   H2O + a protein → a peptide  (cytosol)
   Genes: Ec-01_005280

237. retinyl-palmitate esterase
   H2O + all-trans-retinyl palmitate → H+ + a retinol + palmitate  (cytosol)
   Genes: Ec-19_001900 or Ec-16_002070 or Ec-12_006850 or Ec-25_000250 or Ec-27_004830

238. 3.4.21.92-RXN
   a protein + H2O → a peptide  (cytosol)
   Genes: Ec-25_003740

239. 3-methyl-2-oxobutanoate dehydrogenase [(S)-2-methylbutanoyl-transferring)
   (S)-3-methyl-2-oxopentanoate + H+ + an [apo BCAA dehydrogenase E2 protein] N6-lipoyl-L-lysine ⇌ an [apo BCAA dehydrogenase E2 protein] N6-S-[2-methylbutanoyl]dihydrolipoyl-L-lysine + CO2  (cytosol)
   Genes: Ec-10_006360

240. dihydrolipoyllysine-residue (2-methylbutanoyl)transferase
   2-methylbutanoyl-CoA + an [apo BCAA dehydrogenase E2 protein] N6-dihydrolipoyl-L-lysine ⇌ CoA + an [apo BCAA dehydrogenase E2 protein] N6-S-[2-methylbutanoyl]dihydrolipoyl-L-lysine  (cytosol)

241. modification methylase
   a DNA adenine + S-adenosyl-L-methionine → S-adenosyl-L-homocysteine + DNA containing N6-methyladenine + H+  (cytosol)
   Genes: Ec-06_005560

242. HISTIDPHOS-RXN[CCO-PERI-BAC]-L-HISTIDINOL-P/WATER//HISTIDINOL/Pi.50.
   H2O + L-histidinol-phosphate → phosphate + histidinol  (cytosol)

243. 3.4.21.92-RXN
   H2O + a protein → a peptide  (cytosol)
   Genes: Ec-06_006050

244. 68000-M signalpeptide hydrolase
   H2O + an oligopeptide → a peptide  (cytosol)
   Genes: Ec-20_002090

245. sulfhydryl oxidase
   2 R'C(R)SH + oxygen → R'C(R)S-S(R)CR' + hydrogen peroxide  (cytosol)
   Genes: Ec-26_005200 or Ec-14_006970 or Ec-06_005300

246. aryl hydrocarbon hydroxylase
   an organic molecule + oxygen + a reduced [NADPH-hemoprotein reductase] → H2O + an alcohol + an oxidized [NADPH-hemoprotein reductase]  (cytosol)
   Genes: Ec-00_005850 or Ec-14_006690 or Ec-00_005820 or Ec-07_001680 or Ec-24_002150 or Ec-26_003280 or Ec-07_007260 or Ec-21_001590 or Ec-01_010880 or Ec-14_006700 or Ec-20_004230 or Ec-00_001320 or Ec-24_002140

247. DISULFOXRED-RXN
   a protein with reduced sulfide groups ⇌ a protein with oxidized disulfide bonds  (cytosol)
   Genes: Ec-02_000430 or Ec-05_004840 or Ec-26_003600 or Ec-21_003380 or Ec-11_002590 or Ec-21_005080

248. RXN-14283
   H2O + maltoheptaose → maltohexaose + α-D-glucose  (cytosol)
   Genes: Ec-01_006760 or Ec-23_001860

249. Maltodextrin glucosidase (maltohexaose)
   maltohexaose + H2O → maltopentaose + α-D-glucose  (cytosol)
   Genes: Ec-01_006760 or Ec-23_001860

250. Maltodextrin glucosidase (maltopentaose)
   maltopentaose + H2O → α-D-glucose + maltotetraose  (cytosol)
   Genes: Ec-01_006760 or Ec-23_001860

251. aminopeptidase C (Lactococcus lactis) [4]
   H2O + a bleomycin → a deamido-bleomycin  (cytosol)
   Genes: Ec-18_002260

252. 1,2-alpha-mannosidase
   a (mannosyl)9-(N-acetylglucosaminyl)2 + H2O → a (mannosyl)8-(N-acetylglucosaminyl)2 + D-mannose  (cytosol)
   Genes: Ec-10_001700 or Ec-06_004210 or Ec-12_004080 or Ec-16_004450 or Ec-06_004220 or Ec-28_001490 or Ec-08_004500 or Ec-06_004230 or Ec-17_002250 or Ec-08_004510 or Ec-00_002210

253. Amygdalase
   H2O + a β-D glucoside → a non glucosylated glucose acceptor + β-D-glucose  (cytosol)
   Genes: Ec-04_002190 or Ec-26_002410 or Ec-07_005240 or Ec-07_001850 or Ec-20_004800

254. B-esterase
   a carboxylic ester + H2O → an alcohol + a carboxylate + H+  (cytosol)
   Genes: Ec-19_001900 or Ec-25_000250 or Ec-12_006850 or Ec-16_002070 or Ec-27_004830

255. sterol 24C methyltransferase
   26,27-dehydrozymosterol + S-adenosyl-L-methionine → 24-alkyl sterol 1 + S-adenosyl-L-homocysteine  (cytosol)
   Genes: Ec-10_005980 or Ec-14_005310 or Ec-03_002870 or Ec-24_003550 or Ec-27_005100 or Ec-25_002980 or Ec-14_005610 or Ec-24_003490 or Ec-12_004580 or Ec-16_000810 or Ec-22_000420

256. 2,4-dienoyl-CoA reductase (NADPH)
   NADPH + H+ + trans-Δ2, cis-Δ4-decadienoyl-CoA → NADP+ + trans-Δ2-decenoyl-CoA  (cytosol)
   Genes: Ec-16_003950

257. 2-demethylmenaquinone methyltransferase
   a demethylmenaquinol + S-adenosyl-L-methionine → H+ + a menaquinol + S-adenosyl-L-homocysteine  (cytosol)
   Genes: Ec-08_006620 or Ec-27_000650 or Ec-06_002620 or Ec-27_005280 or Ec-16_000550 or Ec-09_002660 or Ec-17_000350

258. N,N'-diacetylchitobiose synthase
   H2O + chitin → N,N'-diacetylchitobiose  (cytosol)
   Genes: Ec-05_006850

259. aconitate hydratase, putative / citrate hydro-lyase/aconitase, putative
   citrate ⇌ D-threo-isocitrate  (cytosol)
   Genes: Ec-16_001000

260. 15-cis-phytoene synthase
   2 2-cis,6-trans,10-trans-geranylgeranyl diphosphate ⇌ 2 diphosphate + 15-cis-phytoene  (cytosol)
   Genes: Ec-04_002810

261. DNA topoisomerase (ATP-hydrolysing)
   a double stranded DNA + ATP ⇌ a negatively supercoiled DNA + phosphate + ADP  (cytosol)
   Genes: Ec-08_001460 or Ec-24_003570 or Ec-03_004560 or Ec-23_001820 or Ec-21_001490

262. DNA topoisomerase
   a negatively supercoiled DNA ⇌ a relaxed DNA  (cytosol)
   Genes: Ec-01_011310 or Ec-03_001530 or Ec-12_007190 or Ec-01_011320 or Ec-15_001600 or Ec-08_003340 or Ec-12_007130

263. tRNA ligase
   a 3' half-tRNA molecule with a hydroxyl on its 5' end + ATP + a 5' half-tRNA molecule with a 2',3' cyclic phosphate on its 3' end → diphosphate + a 2'-phospho-[ligated tRNA] + AMP  (cytosol)

264. RXN-14208
   2 H2O + dGTP → dGMP + 2 phosphate + 2 H+  (cytosol)
   Genes: Ec-02_001970

265. RXN-14205
   8-oxo-dGTP + 2 H2O ⇌ 2 H+ + 2 phosphate + 8-oxo-dGMP  (cytosol)
   Genes: Ec-02_001970

266. GTP diphosphohydrolase
   2 H2O + GTP → 2 phosphate + GMP + 2 H+  (cytosol)
   Genes: Ec-02_001970

267. RXN-14200
   2 H2O + dTTP → dTMP + 2 phosphate + 2 H+  (cytosol)
   Genes: Ec-02_001970

268. 5-methyluridine54 tRNA methyltransferase
   a uracil54 in tRNA + S-adenosyl-L-methionine → a 5-methyluracil54 in tRNA + H+ + S-adenosyl-L-homocysteine  (cytosol)
   Genes: Ec-06_000810

269. L-glutamate:tRNAGlx ligase (AMP-forming)
   H+ + tRNAGlx + L-glutamate + ATP → L-glutamyl-tRNAGlx + diphosphate + AMP  (cytosol)
   Genes: Ec-15_002360 or Ec-06_008480

270. CAO (ambiguous)
   oxygen + H2O + a primary amine → ammonium + hydrogen peroxide + an aldehyde  (cytosol)
   Genes: Ec-15_002910 or Ec-15_002920

271. L-arginyl-tRNA:protein arginyltransferase
   L-arginyl-tRNAarg + a protein ⇌ tRNAarg + a [protein] with an N-terminal L-arginine + H+  (cytosol)
   Genes: Ec-10_001500

272. RXN-11675
   3 H+ + malonyl-CoA + 2 NADPH + linoleoyl-CoA → 2 NADP+ + CO2 + (11Z,14Z)-icosa-11,14-dienoyl-CoA + CoA + H2O  (cytosol)

273. O-sialoglycoprotein endopeptidase
   a O-sialoglycoprotein + H2O → a peptide  (cytosol)
   Genes: Ec-17_002090

274. RNase III
   RNase III mRNA processing substrate + 2 H2O → 2 a single-stranded RNA + RNase III processing product mRNA  (cytosol)
   Genes: Ec-22_003870 or Ec-02_005870

275. 2.7.7.8-RXN
   a single-stranded RNA + phosphate ⇌ a nucleoside diphosphate + a single-stranded RNA  (cytosol)
   Genes: Ec-16_001470 or Ec-28_001180

276. RXN-15345
   α-D-ribose 5-phosphate → β-D-ribose 5-phosphate  (cytosol)

277. RXN-15346
   β-D-ribose 5-phosphate → keto-D-ribose 5-phosphate  (cytosol)

278. RXN-14125
   4-phospho-hydroxy-L-threonine + H2O ⇌ 4-hydroxy-L-threonine + phosphate  (cytosol)
   Genes: Ec-13_002160

279. THIOESTER-RXN[CCO-CYTOSOL]-CPD-10279/WATER//DOCOSANOATE/CO-A/PROTON.54.
   H2O + docosanoyl-CoA → behenate + CoA + H+  (cytosol)

280. 2.4.1.198-RXN
   an L-1-phosphatidyl-inositol + UDP-N-acetyl-α-D-glucosamine ⇌ H+ + a 6-(N-acetyl-D-glucosaminyl)-1-phosphatidyl-1D-myo-inositol + UDP  (cytosol)
   Genes: Ec-19_004740 or Ec-04_005970 or Ec-14_001090 or Ec-00_000550 or Ec-06_003950

281. DEOXYRIBODIPYRIMIDINE-PHOTOLYASE-RXN
   a DNA containing a pyrimidine dimer ⇌ 2 pyrimidine residues (in DNA)  (cytosol)
   Genes: Ec-16_001260 or Ec-10_005990 or Ec-01_008100 or Ec-01_008080

282. RXN0-5419
   S-adenosyl-L-methionine + a non-methylated ribosomal protein L11 → S-adenosyl-L-homocysteine + a methylated ribosomal protein L11  (cytosol)
   Genes: Ec-20_001900 or Ec-02_003650 or Ec-26_000570 or Ec-05_007000

283. 3.4.21.92-RXN
   a protein + H2O → a peptide  (cytosol)
   Genes: Ec-13_001830 or Ec-07_005420 or Ec-19_000460 or Ec-26_005690 or Ec-10_003920 or Ec-01_004640 or Ec-01_010610

284. RXN-12998
   H2O + eicosatrienoyl-CoA → CoA + H+ + eicosatrienoate  (cytosol)

285. 2-(α-hydroxyethyl)-TPP:[dihydrolipoyllysine-residue acetyltransferase]-lipoyllysine acetyltransferase
   2-(α-hydroxyethyl)thiamine diphosphate + a [pyruvate dehydrogenase E2 protein] N6-lipoyl-L-lysine ⇌ thiamin diphosphate + a [pyruvate dehydrogenase E2 protein] N6-S-acetyldihydrolipoyl-L-lysine  (cytosol)
   Genes: Ec-23_002710 or Ec-18_003420 or Ec-27_000530

286. Thg1 (ambiguous)
   p-tRNAHis + ATP + GTP ⇌ AMP + pppGp-tRNAHis + diphosphate  (cytosol)
   Genes: Ec-26_001350

287. Thg1 (ambiguous)
   App-tRNAHis + GTP ⇌ pppGp-tRNAHis + AMP  (cytosol)
   Genes: Ec-26_001350

288. Thg1 (ambiguous)
   ATP + p-tRNAHis ⇌ diphosphate + App-tRNAHis  (cytosol)
   Genes: Ec-26_001350

289. RXN0-5259
   2 H+ + 2 e- + an electron-transfer-related quinone → an electron-transfer-related quinol  (cytosol)

290. RXN0-5257
   2 e- + dihydroxyacetone phosphate + 2 H+ → sn-glycerol 3-phosphate  (cytosol)

291. TRANS-RXN0-234
   a menaquinone + 2 H+ + 2 e- → a menaquinol  (cytosol)

292. Smt3-protein conjugate proteinase
   H2O + a small ubiquitin-like modifier (SUMO) propeptide → a mature small ubiquitin-like modifier (SUMO) peptide  (cytosol)
   Genes: Ec-23_000900

293. Glycerophosphodiester phosphodiesterase (Glycerophosphoserine)
   glycerophosphoserine + H2O → sn-glycerol 3-phosphate + L-serine + H+  (cytosol)
   Genes: Ec-23_002720 or Ec-23_002410

294. N-substituted aminoacyl transfer RNA hydrolase
   H2O + an N-modified aminoacyl-tRNA → 2 H+ + an N-modified amino acid + a tRNA  (cytosol)
   Genes: Ec-26_001700 or Ec-07_007720 or Ec-07_007410 or Ec-07_007430

295. Aliphatic-amine oxidase
   an aliphatic amine + oxygen + H2O → an aldehyde + ammonium + hydrogen peroxide  (cytosol)
   Genes: Ec-15_002910 or Ec-15_002920

296. ATP:[L-glutamate:ammonia ligase (ADP-forming)] adenylyltransferase
   Glutamine__45__synthases_c + ATP → diphosphate + adenylyl-[glutamine synthase]  (cytosol)
   Genes: Ec-27_003590

297. RXN0-4261
   a supercoiled duplex DNA + ATP ⇌ a single stranded DNA + phosphate + ADP  (cytosol)
   Genes: Ec-18_003980 or Ec-02_002310

298. RXN0-5021
   a single stranded DNA ⇌ a short RNA Segment  (cytosol)
   Genes: Ec-06_009490 or Ec-18_001420 or Ec-11_004160

299. RXN-14199
   dUTP + 2 H2O → 2 phosphate + dUMP + 2 H+  (cytosol)
   Genes: Ec-02_001970

300. RXN-14198
   dCTP + 2 H2O → dCMP + 2 phosphate + 2 H+  (cytosol)
   Genes: Ec-02_001970

301. RXN-14195
   2 H2O + dATP → 2 phosphate + dAMP + 2 H+  (cytosol)
   Genes: Ec-02_001970

302. α-1,3-mannosyl-glycoprotein β-1,4-N-acetylglucosaminyltransferase
   (N-acetyl-β-D-glucosaminyl-1,2)-α-D-mannosyl-1,3-(β-N-acetyl-D-glucosaminyl-1,2-α-D-mannosyl-1,6)-β-D-mannosyl-R + UDP-N-acetyl-α-D-glucosamine ⇌ H+ + UDP + N-acetyl-β-D-glucosaminyl-1,4-(N-acetyl-D-glucosaminyl-1,2)-α-D-mannosyl-1,3-(β-N-acetyl-D-glucosaminyl-1,2-α-D-mannosyl-1,6)-β-D-mannosyl-R  (cytosol)
   Genes: Ec-07_006930

303. GGTase-I
   geranylgeranyl diphosphate + a [protein]-L-cysteine ⇌ a [protein]-S-geranylgeranyl-L-cysteine + diphosphate  (cytosol)
   Genes: Ec-27_003530

304. D-Glycerate-2-phosphate phosphohydrolase
   2-phospho-D-glycerate + H2O → D-glycerate + phosphate  (cytosol)

305. rxn07846
   2 GTP → 2 diphosphate + cyclic di-3',5'-guanylate  (cytosol)
   Genes: Ec-23_001790

306. RXN-14350
   H2O + maltose → 2 glucose  (cytosol)
   Genes: Ec-01_006760 or Ec-23_001860

307. RXN0-7005
   (S)-1-pyrroline-5-carboxylate + 3 H+ + 2 e- → L-proline  (cytosol)

308. ALG2 (gene name, ambiguous)
   a (mannosyl)2-(N-acetylglucosaminyl)2-diphosphodolichol + GDP-α-D-mannose → GDP + a (mannosyl)3-(N-acetylglucosaminyl)2-diphosphodolichol + H+  (cytosol)

309. ALG11
   a (mannosyl)3-(N-acetylglucosaminyl)2-diphosphodolichol + 2 GDP-α-D-mannose → 2 H+ + a (mannosyl)5-(N-acetylglucosaminyl)2-diphosphodolichol + 2 GDP  (cytosol)
   Genes: Ec-05_002900

310. ALG3
   a (mannosyl)5-(N-acetylglucosaminyl)2-diphosphodolichol + a dolichyl β-D-mannosyl phosphate → H+ + a (mannosyl)6-(N-acetylglucosaminyl)2-diphosphodolichol + a dolichyl phosphate  (cytosol)
   Genes: Ec-12_007710

311. ALG9
   a dolichyl β-D-mannosyl phosphate + a (mannosyl)6-(N-acetylglucosaminyl)2-diphosphodolichol → a dolichyl phosphate + H+ + a (mannosyl)7-(N-acetylglucosaminyl)2-diphosphodolichol  (cytosol)
   Genes: Ec-12_007710

312. ALG12
   a dolichyl β-D-mannosyl phosphate + a (mannosyl)7-(N-acetylglucosaminyl)2-diphosphodolichol → H+ + a dolichyl phosphate + a (mannosyl)8-(N-acetylglucosaminyl)2-diphosphodolichol  (cytosol)
   Genes: Ec-12_007710

313. ALG9
   a (mannosyl)8-(N-acetylglucosaminyl)2-diphosphodolichol + a dolichyl β-D-mannosyl phosphate → a (mannosyl)9-(N-acetylglucosaminyl)2-diphosphodolichol + H+ + a dolichyl phosphate  (cytosol)
   Genes: Ec-12_007710

314. ALG6
   a (mannosyl)9-(N-acetylglucosaminyl)2-diphosphodolichol + a dolichyl β-D-glucosyl phosphate → a dolichyl phosphate + a glucosyl-(mannosyl)9-(N-acetylglucosaminyl)2-diphosphodolichol + H+  (cytosol)

315. dolichyl-P-Glc:Glc1Man2GlcNAc2-PPdolichol α-1,3-glucosyltransferase
   a dolichyl β-D-glucosyl phosphate + a glucosyl-(mannosyl)9-(N-acetylglucosaminyl)2-diphosphodolichol → H+ + a dolichyl phosphate + a (glucosyl)2(mannosyl)9-(N-acetylglucosaminyl)2-diphosphodolichol  (cytosol)

316. ALG10
   a (glucosyl)2(mannosyl)9-(N-acetylglucosaminyl)2-diphosphodolichol + a dolichyl β-D-glucosyl phosphate → a dolichyl phosphate + dolichyl diphosphooligosaccharide + H+  (cytosol)
   Genes: Ec-18_002280

317. UDP-glucose dolichyl-phosphate glucosyltransferase
   UDP-α-D-glucose + a dolichyl phosphate → a dolichyl β-D-glucosyl phosphate + UDP  (cytosol)
   Genes: Ec-06_003490

318. DOLICHYLDIPHOSPHATASE-RXN
   H2O + dolichyl diphosphate ⇌ phosphate + H+ + a dolichyl phosphate  (cytosol)
   Genes: Ec-04_001210

319. 2.7.8.15-RXN
   a dolichyl phosphate + UDP-N-acetyl-α-D-glucosamine → UMP + an N-acetylglucosaminyl-diphosphodolichol  (cytosol)
   Genes: Ec-07_007020

320. N,N'-diacetylchitobiosylpyrophosphoryldolichol synthase
   an N-acetylglucosaminyl-diphosphodolichol + UDP-N-acetyl-α-D-glucosamine → H+ + an (N-acetylglucosaminyl)2-diphosphodolichol + UDP  (cytosol)

321. GDP-mannose-dolichol diphosphochitobiose mannosyltransferase
   GDP-α-D-mannose + an (N-acetylglucosaminyl)2-diphosphodolichol → H+ + a mannosyl-(N-acetylglucosaminyl)2-diphosphodolichol + GDP  (cytosol)
   Genes: Ec-27_000280

322. ALG2 (gene name, ambiguous)
   a mannosyl-(N-acetylglucosaminyl)2-diphosphodolichol + GDP-α-D-mannose → H+ + GDP + a (mannosyl)2-(N-acetylglucosaminyl)2-diphosphodolichol  (cytosol)
   Genes: Ec-03_004420

323. 2.4.1.119-RXN
   dolichyl diphosphooligosaccharide + a [protein]-L-asparagine ⇌ dolichyl diphosphate + a glycoprotein with the oligosaccharide chain attached by N-glycosyl linkage to protein L-asparagine  (cytosol)
   Genes: Ec-14_004370 or Ec-22_002490 or Ec-09_000810 or Ec-07_004230 or Ec-00_007050 or Ec-00_007060

324. PPT-phosphatase
   a [protein]-L-tyrosine phosphate + H2O → a [protein]-L-tyrosine + phosphate  (cytosol)
   Genes: Ec-05_003800 or Ec-11_005420 or Ec-05_001560 or Ec-01_010740 or Ec-25_001190 or Ec-07_007610 or Ec-08_002600 or Ec-12_001770 or Ec-06_003660 or Ec-01_007140 or Ec-21_001700

325. 2.7.10.1-RXN
   ATP + a [protein]-L-tyrosine → H+ + a [protein]-L-tyrosine phosphate + ADP  (cytosol)
   Genes: Ec-07_001020 or Ec-04_001290 or Ec-27_005300

326. RNA-DIRECTED-DNA-POLYMERASE-RXN
   DNAn + a deoxyribonucleoside triphosphate ⇌ DNAn + diphosphate  (cytosol)
   Genes: Ec-11_003690 or Ec-00_007680

327. DNA-DIRECTED-DNA-POLYMERASE-RXN
   a deoxyribonucleoside triphosphate + DNAn ⇌ DNAn + diphosphate  (cytosol)
   Genes: Ec-07_001590 or Ec-12_001530 or Ec-00_006320 or Ec-01_006080 or Ec-19_003590 or Ec-00_003210 or Ec-04_003770 or Ec-08_004310 or Ec-10_001440 or Ec-27_001420 or Ec-27_004290 or Ec-04_005890 or Ec-11_000450 or Ec-12_003800 or Ec-25_001550 or Ec-17_000370 or Ec-17_000910 or Ec-06_005880

328. RXN0-4961
   H2O + DNAn → a nucleoside 5'-monophosphate  (cytosol)
   Genes: Ec-08_004310

329. DNA joinase
   DNAn + ATP + (deoxynucleotides)(m) → diphosphate + AMP + (deoxynucleotides)(m)  (cytosol)
   Genes: Ec-01_011680 or Ec-07_005930

330. NAD+:poly(adenosine diphosphate D-ribose)ADP-D-ribosyltransferase
   NAD+ + a ADP-D-ribosyl acceptor ⇌ H+ + a ADP-D-ribosyl acceptor + nicotinamide  (cytosol)
   Genes: Ec-02_000300 or Ec-17_000880 or Ec-12_004460 or Ec-19_003690 or Ec-12_004440 or Ec-12_004420 or Ec-11_005620 or Ec-02_000290 or Ec-11_005600 or Ec-12_004130 or Ec-23_000530 or Ec-23_000550 or Ec-11_005640 or Ec-01_002790 or Ec-13_002580 or Ec-13_002560 or Ec-19_004090 or Ec-12_004450 or Ec-12_004140 or Ec-02_000280 or Ec-12_004430 or Ec-11_005610 or Ec-18_004480 or Ec-17_003060 or Ec-19_004120 or Ec-11_005650

331. Escherichia coli ribonuclease I'
   RNA + H2O → a nucleoside 3'-phosphate + a 3' phosphooligonucleotide  (cytosol)
   Genes: Ec-03_004910

332. 3-hydroxy 3-methylglutaryl coenzymeA reductase phosphatase
   a [protein] (L-serine/L-threonine) phosphate + H2O → a [protein]-(L-serine/L-threonine) + phosphate  (cytosol)
   Genes: Ec-08_002600 or Ec-11_005950 or Ec-08_001920 or Ec-17_003930 or Ec-01_010740 or Ec-21_003270 or Ec-23_000740 or Ec-17_003300 or Ec-11_005420 or Ec-12_005940 or Ec-18_000810 or Ec-13_002060 or Ec-12_005950 or Ec-01_012040 or Ec-10_002940

333. 2.7.11.13-RXN
   ATP + a [protein]-(L-serine/L-threonine) → a [protein] (L-serine/L-threonine) phosphate + ADP + H+  (cytosol)
   Genes: Ec-21_001550 or Ec-02_004750 or Ec-20_000870 or Ec-06_008170 or Ec-21_006400 or Ec-20_004690 or Ec-19_001520 or Ec-26_005140 or Ec-20_001110 or Ec-06_009160 or Ec-19_004320 or Ec-27_002900 or Ec-11_003680 or Ec-12_002380 or Ec-02_003150 or Ec-27_000340 or Ec-12_003980 or Ec-00_007690 or Ec-18_002250 or Ec-08_001170 or Ec-01_007160 or Ec-12_001120 or Ec-14_006350 or Ec-14_006190 or Ec-00_005950 or Ec-20_002410 or Ec-20_004620 or Ec-10_004630 or Ec-21_002340 or Ec-21_001630 or Ec-04_003190 or Ec-14_000610 or Ec-21_004850 or Ec-12_003290 or Ec-19_002480 or Ec-02_003750 or Ec-10_001120 or Ec-02_001380 or Ec-17_001910 or Ec-07_002880 or Ec-28_002290 or Ec-17_001880 or Ec-06_009070 or Ec-01_002420 or Ec-12_005680 or Ec-22_000610 or Ec-11_004020 or Ec-16_003920 or Ec-11_004750 or Ec-10_002680 or Ec-04_002840 or Ec-08_005990 or Ec-21_001650 or Ec-20_004740 or Ec-15_002200 or Ec-05_002640 or Ec-07_001510 or Ec-01_003040 or Ec-03_000060 or Ec-00_002420 or Ec-01_011660 or Ec-10_001410 or Ec-01_005980 or Ec-26_002040 or Ec-19_001330 or Ec-26_004390 or Ec-07_003830 or Ec-16_003470 or Ec-28_000730 or Ec-14_000740 or Ec-03_005020 or Ec-00_006420 or Ec-17_001440 or Ec-09_004090 or Ec-06_008930 or Ec-27_000960 or Ec-12_006640 or Ec-27_006070 or Ec-11_006040 or Ec-06_007870 or Ec-23_003900 or Ec-10_001310 or Ec-06_000030 or Ec-01_001480 or Ec-17_003950 or Ec-10_003690 or Ec-14_004820 or Ec-03_000200 or Ec-25_000900 or Ec-26_001500 or Ec-14_005880 or Ec-07_006100 or Ec-13_000360 or Ec-11_000870 or Ec-10_003510 or Ec-10_005480 or Ec-23_004060 or Ec-14_006540 or Ec-17_003120 or Ec-08_000360 or Ec-25_003130 or Ec-04_001960 or Ec-11_002110 or Ec-21_000870 or Ec-00_000730 or Ec-12_005460 or Ec-11_002430 or Ec-15_002260 or Ec-00_002050 or Ec-07_001020 or Ec-12_002110 or Ec-04_002150 or Ec-12_004860 or Ec-11_000900 or Ec-06_007860 or Ec-01_008360 or Ec-21_005790 or Ec-08_002020 or Ec-09_000490 or Ec-19_001750 or Ec-10_000640 or Ec-01_011000 or Ec-09_003100 or Ec-27_005760 or Ec-14_000600 or Ec-27_003020 or Ec-26_003880 or Ec-09_001700 or Ec-27_000730 or Ec-09_002580 or Ec-12_004360 or Ec-04_005630 or Ec-01_011080 or Ec-26_005180 or Ec-21_003700 or Ec-08_005740 or Ec-03_003900 or Ec-01_009800 or Ec-01_008590 or Ec-20_001540 or Ec-20_003020 or Ec-20_003580 or Ec-06_008830 or Ec-12_001080 or Ec-02_005950 or Ec-01_003940 or Ec-24_004220 or Ec-21_003680 or Ec-16_003030 or Ec-24_004340 or Ec-13_001990 or Ec-11_000030 or Ec-10_004100 or Ec-11_004250 or Ec-06_008640 or Ec-23_000610 or Ec-04_002300 or Ec-13_001390 or Ec-05_003830 or Ec-15_004950 or Ec-27_002040 or Ec-01_000110 or Ec-23_000950 or Ec-00_000950 or Ec-12_006180 or Ec-06_001790 or Ec-12_003970 or Ec-22_002380 or Ec-22_000600 or Ec-26_001880 or Ec-21_002020 or Ec-04_002930 or Ec-18_001180 or Ec-07_004500 or Ec-10_001290 or Ec-23_000620 or Ec-09_002640 or Ec-19_004340 or Ec-10_004110 or Ec-14_001790 or Ec-00_000630 or Ec-01_004020 or Ec-10_001350 or Ec-07_003570 or Ec-17_004210 or Ec-17_001180 or Ec-18_004510 or Ec-14_001390 or Ec-05_001850 or Ec-06_009420 or Ec-20_000880 or Ec-20_000540 or Ec-16_002230 or Ec-21_002120 or Ec-09_003630 or Ec-19_004290 or Ec-01_003490 or Ec-24_001340 or Ec-18_002570 or Ec-00_008440 or Ec-24_001050 or Ec-09_003490 or Ec-08_002540 or Ec-26_001060 or Ec-08_002250 or Ec-20_002080 or Ec-08_003010 or Ec-20_000940 or Ec-19_004330 or Ec-01_004940 or Ec-04_001920 or Ec-01_003570 or Ec-14_000990 or Ec-05_003810 or Ec-00_000260 or Ec-06_003920 or Ec-08_005770 or Ec-21_004630 or Ec-15_003720 or Ec-16_002990 or Ec-14_001140 or Ec-05_004950 or Ec-02_003930 or Ec-09_001290 or Ec-22_000460 or Ec-20_002560

334. MsrB
   H2O + a [protein]-L-methionine + an oxidized thioredoxin ⇌ a reduced thioredoxin + a protein-L-methionine-(R)-S-oxide  (cytosol)
   Genes: Ec-05_006220 or Ec-12_004320 or Ec-00_006660 or Ec-27_006120 or Ec-28_000030

335. MsrA
   a protein-L-methionine-(S)-S-oxide + a reduced thioredoxin → H2O + an oxidized thioredoxin + a [protein]-L-methionine  (cytosol)
   Genes: Ec-05_003050 or Ec-01_007800 or Ec-00_003370 or Ec-06_007510 or Ec-03_000880

336. 2'-deoxyribonucleoside-triphosphate:oxidized-thioredoxin 2'-oxidoreductase
   H2O + an oxidized thioredoxin + a deoxyribonucleoside triphosphate ⇌ a reduced thioredoxin + a ribonucleoside triphosphate  (cytosol)
   Genes: Ec-04_006460

337. peroxiredoxin
   a reduced thioredoxin + an organic hydroperoxide → an alcohol + an oxidized thioredoxin + H2O  (cytosol)
   Genes: Ec-01_002340 or Ec-21_005650

338. (1->4)-6-O-methyl-alpha-D-galacturonan lyase
   a pectin ⇌ a pectin + an oligosaccharide with 4-deoxy-6-O-methyl-α-D-galact-4-enuronate end  (cytosol)
   Genes: Ec-25_001080 or Ec-14_000190 or Ec-13_002640 or Ec-00_010800 or Ec-09_004260 or Ec-13_002310 or Ec-08_000930 or Ec-14_000350 or Ec-02_001170 or Ec-00_009490 or Ec-02_001160 or Ec-12_000410 or Ec-13_002650 or Ec-00_011490 or Ec-21_001360 or Ec-08_000920 or Ec-09_004230 or Ec-08_000940 or Ec-08_000860 or Ec-13_002330 or Ec-23_004040 or Ec-20_003100 or Ec-20_003120 or Ec-04_001770 or Ec-21_003140 or Ec-14_004740 or Ec-00_006370 or Ec-18_004360

339. RNA ligase
   ATP + a ribonucleotide → AMP + diphosphate + a ribonucleotide  (cytosol)
   Genes: Ec-01_000990

340. Escherichia coli ribonuclease I'
   H2O + RNA → a 3' phosphooligonucleotide + a nucleoside 3'-phosphate  (cytosol)
   Genes: Ec-01_008560

341. RXN0-6554
   (S)-dihydroorotate + a menaquinone → a menaquinol + orotate  (cytosol)
   Genes: Ec-27_005670

342. RXN0-6490
   orotate + 2 e- + 2 H+ → (S)-dihydroorotate  (cytosol)

343. 3.2.1.84-RXN
   H2O + a 1,3-α-D-glucan → a 1,3-α-D-glucan + α-D-glucose  (cytosol)
   Genes: Ec-14_000790 or Ec-04_003730

344. DNA-DIRECTED-RNA-POLYMERASE-RXN
   RNA + a nucleoside triphosphate ⇌ diphosphate + RNA  (cytosol)
   Genes: Ec-12_008560 or Ec-12_006450 or Ec-01_006640 or Ec-06_000280 or Ec-00_002160 or Ec-00_002530 or Ec-14_004750 or Ec-05_004090 or Ec-24_002610 or Ec-03_002970 or Ec-15_003650 or Ec-10_004770 or Ec-14_001310 or Ec-06_003770 or Ec-24_001300 or Ec-21_000330 or Ec-25_003070 or Ec-04_006380 or Ec-10_004380 or Ec-00_003160 or Ec-08_001270 or Ec-12_005690 or Ec-16_000770 or Ec-07_003640 or Ec-11_006010 or Ec-01_005040 or Ec-04_001110

345. RNA-DIRECTED-RNA-POLYMERASE-RXN
   RNA + a nucleoside triphosphate ⇌ RNA + diphosphate  (cytosol)
   Genes: Ec-14_005680 or Ec-14_005710

346. RXN-15512
   a protein-Nπ-phospho-L-histidine + 2/3-phospho-D-glycerate ⇌ 2,3-diphospho-D-glycerate + a [protein]-L-histidine  (cytosol)

347. RXN-15510
   a protein-Nπ-phospho-L-histidine + 2-phospho-D-glycerate ⇌ 2,3-diphospho-D-glycerate + a [protein]-L-histidine  (cytosol)

348. RXN-15509
   a [protein]-L-histidine + 2,3-diphospho-D-glycerate ⇌ a protein-Nπ-phospho-L-histidine + 2/3-phospho-D-glycerate  (cytosol)

349. 2.7.13.3-RXN
   ATP + a [protein]-L-histidine → H+ + a protein-N-phospho-L-histidine + ADP  (cytosol)
   Genes: Ec-26_003580 or Ec-00_010160 or Ec-00_006180 or Ec-28_000680 or Ec-06_006760 or Ec-06_005140 or Ec-27_001140 or Ec-06_005060 or Ec-22_000050 or Ec-24_003660 or Ec-06_005110

350. 3.2.1.58-RXN
   a 1,3-β-D-glucan + H2O → α-D-glucose + a 1,3-β-D-glucan  (cytosol)
   Genes: Ec-00_002090 or Ec-19_000430

351. 3.2.1.39-RXN
   H2O + a 1,3-β-D-glucan → a 1,3-β-D-glucan + β-D-glucose  (cytosol)
   Genes: Ec-27_000710 or Ec-14_004220 or Ec-11_000670 or Ec-13_003840 or Ec-08_004960 or Ec-27_001180 or Ec-23_003530 or Ec-27_001170 or Ec-26_006300

352. RXN-12647
   e- + an oxidized plastocyanin → a reduced plastocyanin  (cytosol)

353. photosystem I
   an oxidized ferredoxin + hν + a reduced plastocyanin → a reduced ferredoxin + an oxidized plastocyanin  (cytosol)

354. 3.4.11.2-RXN
   H2O + a polypeptide → an L-amino acid + a polypeptide  (cytosol)
   Genes: Ec-09_003180

355. MALTODEXGLUCOSID-RXN
   a 1,4-α-D-glucan + H2O → α-D-glucose + a 1,4-α-D-glucan  (cytosol)
   Genes: Ec-01_006760 or Ec-23_001860